EMBL GEMs Dolosigranulum pigrum ATCC 51524: Alanine and Aspartate Metabolism
Organism: Dolosigranulum pigrum ATCC 51524
4 reactions and 4 genes.
The model file names no subsystems; reactions are grouped by the subsystem or pathway that their identifiers have in BiGG, VMH, KEGG or MetaCyc, so a group may be only a fragment of its pathway.

- L-Alanine <-> D-Alanine in the cytosol. Alanine racemase (EC 5.1.1.1), encoded by WP_081476623.1.
- L-Alanine + Oxaloacetate <-> L-Aspartate + Pyruvate in the cytosol. E L-alanine-alpha-keto acid aminotransferase (EC 2.6.1.12), no gene assigned.
- L-Aspartate + ATP + L-Glutamine + H2O -> AMP + L-Asparagine + L-Glutamate + H+ + Diphosphate in the cytosol. Asparagine synthase (glutamine-hydrolysing) (EC 6.3.5.4), encoded by WP_004636079.1.
- L-Asparagine + H2O -> L-Aspartate + Ammonium in the cytosol. L-asparaginase (EC 3.5.1.38), encoded by WP_004636081.1 or WP_004636685.1.

Genes: WP_081476623.1, WP_004636081.1, WP_004636685.1, WP_004636079.1